# Cardiolipin Biosynthesis CL(18:1(9Z)/16:0/16:1(9Z)/20:2(11Z,14Z)) (SMP0214076)

Organism: Homo sapiens
Category: Metabolite Pathway / Metabolic

## Reactions among these elements
1. Cytidine triphosphate + PA(18:1(9Z)/16:0) => Pyrophosphate + CDP-DG(18:1(9Z)/16:0); catalyst: Phosphatidate cytidylyltransferase 2 (CDS2)
2. Dihydroxyacetone phosphate + NADH => Glycerol 3-phosphate + NAD; catalyst: Glycerol-3-phosphate dehydrogenase [NAD(+)], cytoplasmic (GPD1)
3. CDP-DG(18:1(9Z)/16:0) + Glycerol 3-phosphate => PGP(18:1(9Z)/16:0) + Cytidine monophosphate; catalyst: CDP-diacylglycerol--glycerol-3-phosphate 3-phosphatidyltransferase, mitochondrial (PGS1)
4. Oleoyl-CoA + Glycerol 3-phosphate => Coenzyme A + LysoPA(18:1(9Z)/0:0); catalyst: Glycerol-3-phosphate acyltransferase (GPAM), glycerol-3-phosphate acyltransferase

## Proteins
Glycerol-3-phosphate dehydrogenase [NAD(+)], cytoplasmic (GPD1, P21695); 1-Acyl-sn-glycerol-3-phosphate acyltransferase epsilon (AGPAT5, Q9NUQ2); Phosphatidate cytidylyltransferase 2 (CDS2, O95674); CDP-diacylglycerol--glycerol-3-phosphate 3-phosphatidyltransferase, mitochondrial (PGS1, Q32NB8); Phosphatidylglycerophosphatase and protein-tyrosine phosphatase 1 (PTPMT1, Q8WUK0); Cardiolipin synthase (CRLS1, Q9UJA2); Glycerol-3-phosphate acyltransferase

## Genes in the diagram
GPAM

## Metabolites
CDP-DG(18:1(9Z)/16:0); Coenzyme A; Cytidine monophosphate; Cytidine triphosphate; Dihydroxyacetone phosphate; Glycerol 3-phosphate; Hydrogen Ion; LysoPA(18:1(9Z)/0:0); NAD; NADH; Oleoyl-CoA; PA(18:1(9Z)/16:0); PG(16:0/16:0); PGP(18:1(9Z)/16:0); Phosphate; Pyrophosphate; Water

## Description
Cardiolipin (CL) is an important component of the inner mitochondrial membrane where it constitutes about 20% of the total lipid composition. It is essential for the optimal function of numerous enzymes that are involved in mitochondrial energy metabolism (Wikipedia). Cardiolipin biosynthesis occurs mainly in the mitochondria, but there also exists an alternative synthesis route for CDP-diacylglycerol that takes place in the endoplasmic reticulum. This second route may supplement this pathway. All membrane-localized enzymes are coloured dark green in the image. First, dihydroxyacetone phosphate (or glycerone phosphate) from glycolysis is used by the cytosolic enzyme glycerol-3-phosphate dehydrogenase [NAD(+)] to synthesize sn-glycerol 3-phosphate. Second, the mitochondrial outer membrane enzyme glycerol-3-phosphate acyltransferase esterifies an acyl-group to the sn-1 position of sn-glycerol 3-phosphate to form 1-acyl-sn-glycerol 3-phosphate (lysophosphatidic acid or LPA). Third, the enzyme 1-acyl-sn-glycerol-3-phosphate acyltransferase converts LPA into phosphatidic acid (PA or 1,2-diacyl-sn-glycerol 3-phosphate) by esterifying an acyl-group to the sn-2 position of the glycerol backbone. PA is then transferred to the inner mitochondrial membrane to continue cardiolipin synthesis. Fourth, magnesium-dependent phosphatidate cytidylyltransferase catalyzes the conversion of PA into CDP-diacylglycerol. Fifth, CDP-diacylglycerol--glycerol-3-phosphate 3-phosphatidyltransferase synthesizes phosphatidylglycerophosphate (PGP). Sixth, phosphatidylglycerophosphatase and protein-tyrosine phosphatase dephosphorylates PGP to form phosphatidylglycerol (PG). Last, cardiolipin synthase catalyzes the synthesis of cardiolipin by transferring a phosphatidyl group from a second CDP-diacylglycerol to PG. It requires a divalent metal cation cofactor.

## References
PMID 16678169, PMID 21173190, PMID 22409430, PMID 18238778, PMID 16460752, PMID 24549054, PMID 7772607, PMID 14702039, PMID 17974005